Pentose and glucuronate interconversions in Propionibacterium acnes 6609
Subsystem of Path2Models BMID000000142057, a genome-scale metabolic model of Propionibacterium acnes 6609. It holds 13 reactions and 12 genes.
The model assigns no subsystems; reactions are grouped by the KEGG pathway of their KEGG reaction, so a group may be only a fragment of its pathway. Arrows are two-way because the pipeline did not curate directions.

- D-xylulose 5-phosphate(2-) <-> D-ribulose 5-phosphate(2-) in the intracellular. D-Ribulose-5-phosphate 3-epimerase (EC 5.1.3.1), encoded by TIB1ST10_06155.
- H(+) + D-ribulose 5-phosphate(2-) + ADP <-> ATP + D-Ribulose in the intracellular. ATP:D-ribulose 5-phosphotransferase (EC 2.7.1.16, 2.7.1.47), encoded by TIB1ST10_11810.
- acceptor beta-D-glucuronoside + H2O <-> D-glucopyranuronate + a primary alcohol in the intracellular. beta-D-glucuronoside glucuronosohydrolase (EC 3.2.1.31), encoded by TIB1ST10_11880.
- D-glucopyranuronate <-> D-fructuronate in the intracellular. D-glucuronate aldose-ketose-isomerase (EC 5.3.1.12), encoded by TIB1ST10_11860.
- H(+) + NADH(2-) + D-fructuronate <-> D-mannonate + NAD(+) in the intracellular. D-Mannonate:NAD+ 5-oxidoreductase (EC 1.1.1.57), encoded by TIB1ST10_11855.
- H2O + 2-dehydro-3-deoxy-D-gluconate <-> D-mannonate in the intracellular. D-mannonate hydro-lyase (EC 4.2.1.8), encoded by TIB1ST10_11850.
- H2O + UDP-D-glucose(2-) + 2 NAD(+) <-> 3 H(+) + 2 NADH(2-) + UDP-alpha-D-glucuronate(3-) in the intracellular. UDP-glucose:NAD+ 6-oxidoreductase (EC 1.1.1.22), encoded by TIB1ST10_03060.
- D-xylulose 5-phosphate(2-) <-> L-ribulose 5-phosphate(2-) in the intracellular. L-ribulose-5-phosphate 4-epimerase (EC 5.1.3.4), encoded by TIB1ST10_04560 or TIB1ST10_11840.
- H(+) + ADP + L-ribulose 5-phosphate(2-) <-> L-Ribulose + ATP in the intracellular. ATP:L-ribulose 5-phosphotransferase (EC 2.7.1.16), encoded by TIB1ST10_11810.
- L-xylulose 5-phosphate(2-) <-> L-ribulose 5-phosphate(2-) in the intracellular. L-ribulose-5-phosphate 3-epimerase (EC 5.-.-.-, 5.1.3.1, 5.1.3.22), encoded by TIB1ST10_04555.
- H(+) + diphosphate(3-) + UDP-D-glucose(2-) <-> H(+) + UTP (3-) + alpha-D-glucose 1-phosphate(2-) in the intracellular. UTP:alpha-D-glucose-1-phosphate uridylyltransferase (EC 2.7.7.9), encoded by TIB1ST10_02510.
- D-Tagaturonate <-> alpha-D-galacturonate in the intracellular. D-Galacturonate aldose-ketose-isomerase (EC 5.3.1.12), encoded by TIB1ST10_11860.
- H(+) + 3-dehydro-L-gulonate 6-phosphate <-> L-xylulose 5-phosphate(2-) + CO(2) in the intracellular. 3-dehydro-L-gulonate-6-phosphate carboxy-lyase (EC 4.1.1.85), encoded by TIB1ST10_04550.

Genes: TIB1ST10_06155, TIB1ST10_11880, TIB1ST10_11810, TIB1ST10_04560, TIB1ST10_11840, TIB1ST10_02510, TIB1ST10_03060, TIB1ST10_11860, TIB1ST10_11855, TIB1ST10_11850, TIB1ST10_04550, TIB1ST10_04555